Cardiolipin Biosynthesis CL(i-12:0/i-20:0/a-21:0/18:2(9Z,11Z))[rac] (SMP0478877, PW500713)

Organism: Homo sapiens
Category: Metabolite Pathway / Metabolic

Reactions among these elements:
1. Dihydroxyacetone phosphate + NADH => Glycerol 3-phosphate + NAD; catalyst: Glycerol-3-phosphate dehydrogenase [NAD(+)], cytoplasmic (GPD1)
2. Isododecanoyl-CoA + Glycerol 3-phosphate => Coenzyme A + LysoPA(i-12:0/0:0); catalyst: Glycerol-3-phosphate acyltransferase (GPAM)
3. LysoPA(i-12:0/0:0) + Isoeicosanoyl-CoA => PA(i-12:0/i-20:0) + Coenzyme A; catalyst: 1-Acyl-sn-glycerol-3-phosphate acyltransferase epsilon (AGPAT5)
4. Cytidine triphosphate + PA(i-12:0/i-20:0) => Pyrophosphate + CDP-DG(i-12:0/i-20:0); catalyst: Phosphatidate cytidylyltransferase 2 (CDS2)
5. CDP-DG(i-12:0/i-20:0) + Glycerol 3-phosphate => PGP(i-12:0/i-20:0) + Cytidine monophosphate; catalyst: CDP-diacylglycerol--glycerol-3-phosphate 3-phosphatidyltransferase, mitochondrial (PGS1)

Proteins:
Glycerol-3-phosphate dehydrogenase [NAD(+)], cytoplasmic (GPD1, P21695); 1-Acyl-sn-glycerol-3-phosphate acyltransferase epsilon (AGPAT5, Q9NUQ2); Phosphatidate cytidylyltransferase 2 (CDS2, O95674); CDP-diacylglycerol--glycerol-3-phosphate 3-phosphatidyltransferase, mitochondrial (PGS1, Q32NB8); Phosphatidylglycerophosphatase and protein-tyrosine phosphatase 1 (PTPMT1, Q8WUK0); Cardiolipin synthase (CRLS1, Q9UJA2); Glycerol-3-phosphate acyltransferase

Genes in the diagram:
GPAM

Metabolites:
CDP-DG(a-21:0/18:2(9Z,11Z)); CDP-DG(i-12:0/i-20:0); Coenzyme A; Cytidine monophosphate; Cytidine triphosphate; Dihydroxyacetone phosphate; Glycerol 3-phosphate; Hydrogen Ion; Isododecanoyl-CoA; Isoeicosanoyl-CoA; LysoPA(i-12:0/0:0); NAD; NADH; PA(i-12:0/i-20:0); PG(16:0/16:0); PGP(i-12:0/i-20:0); Phosphate; Pyrophosphate; Water

Summary:
Cardiolipin (CL) is an important component of the inner mitochondrial membrane where it constitutes about 20% of the total lipid composition. It is essential for the optimal function of numerous enzymes that are involved in mitochondrial energy metabolism (Wikipedia). Cardiolipin biosynthesis occurs mainly in the mitochondria, but there also exists an alternative synthesis route for CDP-diacylglycerol that takes place in the endoplasmic reticulum. This second route may supplement this pathway. All membrane-localized enzymes are coloured dark green in the image. First, dihydroxyacetone phosphate (or glycerone phosphate) from glycolysis is used by the cytosolic enzyme glycerol-3-phosphate dehydrogenase [NAD(+)] to synthesize sn-glycerol 3-phosphate. Second, the mitochondrial outer membrane enzyme glycerol-3-phosphate acyltransferase esterifies an acyl-group to the sn-1 position of sn-glycerol 3-phosphate to form 1-acyl-sn-glycerol 3-phosphate (lysophosphatidic acid or LPA). Third, the enzyme 1-acyl-sn-glycerol-3-phosphate acyltransferase converts LPA into phosphatidic acid (PA or 1,2-diacyl-sn-glycerol 3-phosphate) by esterifying an acyl-group to the sn-2 position of the glycerol backbone. PA is then transferred to the inner mitochondrial membrane to continue cardiolipin synthesis. Fourth, magnesium-dependent phosphatidate cytidylyltransferase catalyzes the conversion of PA into CDP-diacylglycerol. Fifth, CDP-diacylglycerol--glycerol-3-phosphate 3-phosphatidyltransferase synthesizes phosphatidylglycerophosphate (PGP). Sixth, phosphatidylglycerophosphatase and protein-tyrosine phosphatase dephosphorylates PGP to form phosphatidylglycerol (PG). Last, cardiolipin synthase catalyzes the synthesis of cardiolipin by transferring a phosphatidyl group from a second CDP-diacylglycerol to PG. It requires a divalent metal cation cofactor.

References:
PMID 16678169, PMID 21173190, PMID 24549054, PMID 7772607, PMID 14702039, PMID 17974005